Ubiquinone and other terpenoid-quinone biosynthesis in Escherichia coli 99 1775
Subsystem of AGORA2 Escherichia coli 99 1775, a genome-scale metabolic model of Escherichia coli 99 1775, version 2.01. It holds 28 reactions and 18 genes.

1. oxidoreductase, EC 1.14.13.-
   2-Octaprenyl-3-methyl-6-methoxy-1,4-benzoquinone + NADPH + O2 → H2O + NADP+ + 2-Octaprenyl-3-methyl-5-hydroxy-6-methoxy-1,4-benzoquinone  (cytosol)
   Genes: 1005438.3.726_16.peg

2. 3-demethylubiquinone-9 3-o-methyltransferase, EC 2.1.1.64
   S-Adenosyl-L-methionine + 2-Octaprenyl-3-methyl-5-hydroxy-6-methoxy-1,4-benzoquinone ⇌ S-Adenosyl-L-homocysteine + Ubiquinone-8  (cytosol)
   Genes: 1005438.3.4990_11.peg or 1005438.3.4990_11.peg

3. S-adenosylmethione,2-demthylmenaquinone methyltransferase (menaquinone 7)
   S-Adenosyl-L-homocysteine + Menaquinol 7 + NADP+ → 2-Demethylmenaquinone 7 + S-Adenosyl-L-methionine + NADPH  (cytosol)

4. 1,4-dihydroxy-2-naphthoate polyprenyltransferase, EC 2.5.1.74
   2-Demethylmenaquinone 7 + CO2 + NADH + Diphosphate → 1,4-Dihydroxy-2-naphthoate + all-trans-Heptaprenyl diphosphate + NAD+  (cytosol)

5. 1,4-dihydroxy-2-naphthoate octaprenyltransferase (EC 2.5.1.74)
   1,4-Dihydroxy-2-naphthoate + Phytyl diphosphate ⇌ CO2 + Demethylphylloquinone + H+ + Diphosphate  (cytosol)
   Genes: WP_001308187.1

6. 1,4-dihydroxy-2-naphthoate octaprenyltransferase
   1,4-Dihydroxy-2-naphthoate + all-trans-Octaprenyl diphosphate → 2-Demethylmenaquinone 8 + CO2 + H+ + Diphosphate  (cytosol)
   Genes: 1005438.3.4396.peg

7. S-adenosylmethione:2-demthylmenaquinone methyltransferase (menaquinone 8)
   2-Demethylmenaquinone 8 + S-Adenosyl-L-methionine ⇌ S-Adenosyl-L-homocysteine + H+ + Menaquinone 8  (cytosol)
   Genes: 1005438.3.4291.peg

8. 1,4-dihydroxy-2-naphthoate octaprenyltransferase, EC 2.5.1.74
   1,4-Dihydroxy-2-naphthoate + H+ + all-trans-Octaprenyl diphosphate → 2-Demethylmenaquinol 8 + CO2 + Diphosphate  (cytosol)
   Genes: WP_001308187.1

9. S-adenosylmethione:2-demthylmenaquinole methyltransferase (menaquinone 8), EC 2.1.1.163
   2-Demethylmenaquinol 8 + S-Adenosyl-L-methionine → S-Adenosyl-L-homocysteine + H+ + Menaquinol 8  (cytosol)

10. 3-Dimethylubiquinonol 3-methyltransferase, EC 2.1.1.64
   2-Octaprenyl-3-methyl-5-hydroxy-6-methoxy-1,4-benzoquinol + S-Adenosyl-L-methionine → S-Adenosyl-L-homocysteine + H+ + Ubiquinol-8  (cytosol)

11. 2-octaprenyl-6-hydroxyphenol methylase, EC 2.1.1.222, 2.1.1.64
   2-Octaprenyl-6-hydroxyphenol + S-Adenosyl-L-methionine → 2-Octaprenyl-6-methoxyphenol + S-Adenosyl-L-homocysteine + H+  (cytosol)
   Genes: 1005438.3.4990_11.peg or 1005438.3.4990_11.peg

12. 2-octaprenyl-6-methoxyphenol hydroxylase, EC 1.14.13.-
   2-Octaprenyl-6-methoxyphenol + O2 → 2-Octaprenyl-6-methoxy-1,4-benzoquinone + H2O  (cytosol)
   Genes: 1005438.3.3335.peg

13. 2-octaprenyl-6-methoxyphenol hydroxylase (anaerobic), EC 1.14.13.-
   2-Octaprenyl-6-methoxyphenol + 2 ATP + 3 H2O + NAD+ → 2-Octaprenyl-6-methoxy-1,4-benzoquinol + 2 ADP + 3 H+ + NADH + 2 phosphate  (cytosol)

14. 2-Octaprenyl-6-methoxy-benzoquinol methylase, EC 2.1.1.201
   2-Octaprenyl-6-methoxy-1,4-benzoquinol + S-Adenosyl-L-methionine → 2-Octaprenyl-3-methyl-6-methoxy- 1,4-benzoquinol + S-Adenosyl-L-homocysteine + H+  (cytosol)

15. 2-Octaprenyl-3-methyl-6-methoxy-1,4-benzoquinol hydroxylase (anaerobic), EC 1.14.13.-
   2-Octaprenyl-3-methyl-6-methoxy- 1,4-benzoquinol + 2 ATP + 3 H2O + NAD+ → 2-Octaprenyl-3-methyl-5-hydroxy-6-methoxy-1,4-benzoquinol + 2 ADP + 3 H+ + NADH + 2 phosphate  (cytosol)

16. Chorismate pyruvate lyase, EC 4.1.3.40
   chorismate → 4-hydroxybenzoate + Pyruvate  (cytosol)
   Genes: 1005438.3.4513_1.peg

17. Hydroxybenzoate octaprenyltransferase, EC 2.5.1.39
   4-hydroxybenzoate + all-trans-Octaprenyl diphosphate → 3-Octaprenyl-4-hydroxybenzoate + Diphosphate  (cytosol)
   Genes: 1005438.3.4514_4.peg

18. Octaprenyl-hydroxybenzoate decarboxylase, EC 4.1.1.-
   3-Octaprenyl-4-hydroxybenzoate + H+ → 2-Octaprenylphenol + CO2  (cytosol)
   Genes: 1005438.3.4299_6.peg

19. 2-Octaprenylphenol hydroxylase (anaerobic)
   2-Octaprenylphenol + 2 ATP + 3 H2O + NAD+ → 2-Octaprenyl-6-hydroxyphenol + 2 ADP + 3 H+ + NADH + 2 phosphate  (cytosol)

20. 2 succinyl 6 hydroxy 2 4 cyclohexadiene 1 carboxylate synthase, EC 4.2.99.20, 2.2.1.9
   2-Oxoglutarate + H+ + Isochorismate ⇌ 2-Succinyl-6-hydroxy-2,4-cyclohexadiene-1-carboxylate + CO2 + Pyruvate  (cytosol)

21. O-succinylbenzoate-CoA synthase, EC 4.2.1.-
   2-Succinyl-6-hydroxy-2,4-cyclohexadiene-1-carboxylate → H2O + o-Succinylbenzoate  (cytosol)
   Genes: 1005438.3.2639.peg

22. o-succinylbenzoate-CoA ligase, EC 6.2.1.26
   ATP + CoA + o-Succinylbenzoate → AMP + Diphosphate + O-Succinylbenzoyl-CoA  (cytosol)
   Genes: 1005438.3.2638.peg

23. 1,4-dihydroxy-2-naphthoyl-CoA synthase
   H+ + O-Succinylbenzoyl-CoA → 1,4-Dihydroxy-2-naphthoyl-CoA + H2O  (cytosol)
   Genes: BB93_RS11550

24. 1,4-dihydroxy-2-naphthoyl-CoA hydrolase
   1,4-Dihydroxy-2-naphthoyl-CoA + H2O → CoA + 1,4-Dihydroxy-2-naphthoate + H+  (cytosol)
   Genes: 1005438.3.2038.peg

25. naphthoate synthase, EC 4.1.3.36
   O-Succinylbenzoyl-CoA → CoA + 1,4-Dihydroxy-2-naphthoate  (cytosol)
   Genes: 1005438.3.2640.peg

26. isochorismate synthase, EC 5.4.99.6
   chorismate ⇌ Isochorismate  (cytosol)
   Genes: 1005438.3.650.peg or 1005438.3.2643.peg

27. 2-succinyl-5-enolpyruvyl-6-hydroxy-3-cyclohexene-1-carboxylic-acid synthase, EC 2.2.1.9
   2-Oxoglutarate + H+ + Isochorismate → 2-Succinyl-5-enolpyruvyl-6-hydroxy-3-cyclohexene-1-carboxylate + CO2  (cytosol)
   Genes: 1005438.3.2642.peg

28. 2-succinyl-6-hydroxy-2,4-cyclohexadiene-1-carboxylate synthase, EC 4.2.99.20
   2-Succinyl-5-enolpyruvyl-6-hydroxy-3-cyclohexene-1-carboxylate → 2-Succinyl-6-hydroxy-2,4-cyclohexadiene-1-carboxylate + Pyruvate  (cytosol)
   Genes: 1005438.3.2641.peg